Genome-scale model of Yarrowia lipolytica W29 (yhong075-sketch/iyali26_gem): Steroid biosynthesis
Organism: Yarrowia lipolytica
41 reactions and 21 genes.

1. acyl-CoA:sterol acyltransferase (oleoyl-CoA:episterol), ER membrane (R103), EC 2.3.1.26
   oleoyl-CoA + episterol <-> CoA + episteryl oleate  (endosomal membrane)
   Genes: YALI1_F09747g

2. acyl-CoA:sterol acyltransferase (oleoyl-CoA:ergosterol), ER membrane (R104), EC 2.3.1.26
   oleoyl-CoA + ergosterol <-> CoA + ergosteryl oleate  (endosomal membrane)
   Genes: YALI1_F09747g

3. acyl-CoA:sterol acyltransferase (oleoyl-CoA:fecosterol), ER membrane (R105), EC 2.3.1.26
   oleoyl-CoA + fecosterol <-> CoA + fecosteryl oleate  (endosomal membrane)
   Genes: YALI1_F09747g

4. acyl-CoA:sterol acyltransferase (oleoyl-CoA:lanosterol), ER membrane (R106), EC 2.3.1.26
   oleoyl-CoA + lanosterol <-> CoA + lanosteryl oleate  (endosomal membrane)
   Genes: YALI1_F09747g

5. acyl-CoA:sterol acyltransferase (oleoyl-CoA:zymosterol), ER membrane (R107), EC 2.3.1.26
   oleoyl-CoA + zymosterol <-> CoA + zymosteryl oleate  (endosomal membrane)
   Genes: YALI1_F09747g

6. acyl-CoA:sterol acyltransferase (palmitoleoyl-CoA:episterol), ER membrane (R108), EC 2.3.1.26
   episterol + palmitoleoyl-CoA <-> CoA + episteryl palmitoleate  (endosomal membrane)
   Genes: YALI1_F09747g

7. acyl-CoA:sterol acyltransferase (palmitoleoyl-CoA:ergosterol), ER membrane (R109), EC 2.3.1.26
   ergosterol + palmitoleoyl-CoA <-> CoA + ergosteryl palmitoleate  (endosomal membrane)
   Genes: YALI1_F09747g

8. acyl-CoA:sterol acyltransferase (palmitoleoyl-CoA:fecosterol), ER membrane (R110), EC 2.3.1.26
   fecosterol + palmitoleoyl-CoA <-> CoA + fecosteryl palmitoleate  (endosomal membrane)
   Genes: YALI1_F09747g

9. acyl-CoA:sterol acyltransferase (palmitoleoyl-CoA:lanosterol), ER membrane (R111), EC 2.3.1.26
   lanosterol + palmitoleoyl-CoA <-> CoA + lanosteryl palmitoleate  (endosomal membrane)
   Genes: YALI1_F09747g

10. acyl-CoA:sterol acyltransferase (palmitoleoyl-CoA:zymosterol), ER membrane (R112), EC 2.3.1.26
   zymosterol + palmitoleoyl-CoA <-> CoA + zymosteryl palmitoleate  (endosomal membrane)
   Genes: YALI1_F09747g

11. C-s24 sterol reductase (R188), EC 1.3.1.71
   H+_p+1 + NADPH + ergosta-5,7,22,24(28)-tetraen-3beta-ol -> NADP(+)_C21H28N7O17P3 + ergosterol  (endoplasmic reticulum)
   Genes: YALI1_D24361g

12. lanosterol synthase (R519), EC 5.4.99.7, 5.4.99.-
   (S)-2,3-epoxysqualene -> lanosterol  (cytoplasm)
   Genes: YALI1_F06787g

13. cytochrome P450 lanosterol 14-alpha-demethylase (NADP) (R251), EC 1.14.13.70, 1.14.14.154, 1.6.2.2, 1.6.2.4
   3 H+_p+1 + 3 NADPH + 3 oxygen + lanosterol -> 4 H2O + formate + 3 NADP(+)_C21H28N7O17P3 + 4,4-dimethyl-5alpha-cholesta-8,14,24-trien-3beta-ol  (cytoplasm)
   Genes: YALI1_D05474g and YALI1_B07094g and (COBRAProtein214 or COBRAProtein213) and YALI1_D15063g

14. C-14 sterol reductase (R176), EC 1.3.1.70
   H+_p+1 + NADPH + 4,4-dimethyl-5alpha-cholesta-8,14,24-trien-3beta-ol -> NADP(+)_C21H28N7O17P3 + 14-demethyllanosterol  (cytoplasm)
   Genes: COBRAProtein211

15. C-4 sterol methyl oxidase (4,4-dimethylzymosterol) (R185), EC 1.14.13.72
   3 H+_p+1 + 3 NADPH + 3 oxygen + 14-demethyllanosterol -> 4 H2O + 3 NADP(+)_C21H28N7O17P3 + 4beta-methylzymosterol-4alpha-carboxylic acid  (cytoplasm)
   Genes: YALI1_F14958g

16. C-3 sterol dehydrogenase (4-methylzymosterol) (R179), EC 1.1.1.170
   NADP(+)_C21H28N7O17P3 + 4beta-methylzymosterol-4alpha-carboxylic acid -> H+_p+1 + NADPH + CO2 + 3-dehydro-4-methylzymosterol  (cytoplasm)
   Genes: YALI1_C30514g

17. C-22 sterol desaturase (NADP) (R177), EC 1.14.19.41, 1.6.2.2
   H+_p+1 + NADPH + oxygen + ergosta-5,7,24(28)-trien-3beta-ol -> 2 H2O + NADP(+)_C21H28N7O17P3 + ergosta-5,7,22,24(28)-tetraen-3beta-ol  (cytoplasm)
   Genes: (COBRAProtein214 or COBRAProtein213) and YALI1_A18344g and YALI1_D15063g

18. C-3 sterol dehydrogenase (R178), EC 1.1.1.170
   NADP(+)_C21H28N7O17P3 + zymosterol intermediate 1c -> H+_p+1 + NADPH + CO2 + zymosterol intermediate 2  (cytoplasm)
   Genes: YALI1_C30514g

19. C-3 sterol keto reductase (4-methylzymosterol) (R180), EC 1.1.1.270
   H+_p+1 + NADPH + 3-dehydro-4-methylzymosterol -> NADP(+)_C21H28N7O17P3 + 4alpha-methylzymosterol  (cytoplasm)
   Genes: COBRAProtein217

20. C-4 methyl sterol oxidase (R182), EC 1.14.13.72
   H+_p+1 + NADPH + oxygen + 4alpha-methylzymosterol -> H2O + NADP(+)_C21H28N7O17P3 + zymosterol intermediate 1a  (cytoplasm)
   Genes: YALI1_F14958g

21. C-4 methyl sterol oxidase (R183), EC 1.14.13.72
   H+_p+1 + NADPH + oxygen + zymosterol intermediate 1a -> 2 H2O + NADP(+)_C21H28N7O17P3 + zymosterol intermediate 1b  (cytoplasm)
   Genes: YALI1_F14958g

22. C-4 methyl sterol oxidase (R184), EC 1.14.13.72
   H+_p+1 + NADPH + oxygen + zymosterol intermediate 1b -> H2O + NADP(+)_C21H28N7O17P3 + zymosterol intermediate 1c  (cytoplasm)
   Genes: YALI1_F14958g

23. C-3 sterol keto reductase (zymosterol) (R181), EC 1.1.1.270
   H+_p+1 + NADPH + zymosterol intermediate 2 -> NADP(+)_C21H28N7O17P3 + zymosterol  (cytoplasm)
   Genes: COBRAProtein217

24. S-adenosyl-methionine delta-24-sterol-c-methyltransferase (R716), EC 2.1.1.41
   S-adenosyl-L-methionine + zymosterol -> S-adenosyl-L-homocysteine + fecosterol + H+_p+1  (cytoplasm)
   Genes: COBRAProtein613

25. C-5 sterol desaturase (R186), EC 1.14.21.6
   H+_p+1 + NADPH + oxygen + episterol -> 2 H2O + NADP(+)_C21H28N7O17P3 + ergosta-5,7,24(28)-trien-3beta-ol  (cytoplasm)
   Genes: YALI1_D26496g

26. squalene synthase (R739), EC 2.5.1.21
   7 H+_p+1 + NADPH + 2 farnesyl diphosphate -> NADP(+)_C21H28N7O17P3 + 2 diphosphate + squalene  (cytoplasm)
   Genes: COBRAProtein627

27. C-8 sterol isomerase (R187), EC 5.-.-.-
   fecosterol -> episterol  (cytoplasm)
   Genes: YALI1_B22375g or YALI1_E38034g

28. squalene epoxidase (NAD) (R737), EC 1.14.13.132, 1.14.14.17, 1.6.2.2
   oxygen + NADH + squalene -> H2O + (S)-2,3-epoxysqualene + NAD  (endoplasmic reticulum)
   Genes: YALI1_E18961g and (COBRAProtein214 or COBRAProtein213) and YALI1_D15063g

29. squalene epoxidase (NADP) (R738), EC 1.14.13.132, 1.14.14.17
   H+_p+1 + NADPH + oxygen + squalene -> NADP(+)_C21H28N7O17P3 + H2O + (S)-2,3-epoxysqualene  (endoplasmic reticulum)
   Genes: YALI1_E18961g

30. ergosteryl ester hydrolase (16:1), lipid particle (R1557)
   ergosteryl palmitoleate + H2O -> ergosterol + palmitoleate  (lipid particle)
   Genes: YALI1_E37982g or COBRAProtein895

31. ergosteryl ester hydrolase (18:1), lipid particle (R1558)
   H2O + ergosteryl oleate -> ergosterol + oleate  (lipid particle)
   Genes: YALI1_E37982g or COBRAProtein895

32. episteryl ester hydrolase (16:1), lipid particle (R1559)
   H2O + episteryl palmitoleate -> palmitoleate + episterol  (lipid particle)
   Genes: COBRAProtein895

33. episteryl ester hydrolase (18:1), lipid particle (R1560)
   H2O + episteryl oleate -> oleate + episterol  (lipid particle)
   Genes: COBRAProtein895

34. fecosteryl ester hydrolase (16:1), lipid particle (R1561)
   H2O + fecosteryl palmitoleate -> palmitoleate + fecosterol  (lipid particle)
   Genes: COBRAProtein895

35. fecosteryl ester hydrolase (18:1), lipid particle (R1562)
   H2O + fecosteryl oleate -> oleate + fecosterol  (lipid particle)
   Genes: COBRAProtein895

36. lanosteryl ester hydrolase (16:1), lipid particle (R1563)
   H2O + lanosteryl palmitoleate -> palmitoleate + lanosterol  (lipid particle)
   Genes: COBRAProtein895

37. lanosteryl ester hydrolase (18:1), lipid particle (R1564)
   H2O + lanosteryl oleate -> oleate + lanosterol  (lipid particle)
   Genes: COBRAProtein895

38. zymosteryl ester hydrolase (16:1), lipid particle (R1565)
   H2O + zymosteryl palmitoleate -> palmitoleate + zymosterol  (lipid particle)
   Genes: COBRAProtein895

39. zymosteryl ester hydrolase (18:1), lipid particle (R1566)
   H2O + zymosteryl oleate -> oleate + zymosterol  (lipid particle)
   Genes: COBRAProtein895

40. zymosteryl ester hydrolase (16:1), cell envelope (R1567)
   H2O + zymosteryl palmitoleate -> zymosterol + palmitoleate  (endosome)
   Genes: COBRAProtein895

41. zymosteryl ester hydrolase (18:1), cell envelope (R1568)
   H2O + zymosteryl oleate -> zymosterol + oleate  (endosome)
   Genes: COBRAProtein895